One subsystem of AGORA2 Salmonella enterica subsp enterica serovar Enteritidis str CDC 2010K 1810, a genome-scale metabolic model of Salmonella enterica subsp enterica serovar Enteritidis str CDC 2010K 1810, version 2.01: 16 reactions and 16 genes.

1. N-Acetylglucosamine Kinase, EC 2.7.1.59
   N-acetyl-D-glucosamine + ATP -> N-acetyl-D-glucosamine 6-phosphate(2-) + ADP + H+  (cytosol)
   Rhea 17420; KEGG R01201; MetaNetX MNXR95249

2. N-Acetylglucosamine-6-Phosphate Deacetylase, EC 3.5.1.25
   N-acetyl-D-glucosamine 6-phosphate(2-) + H2O -> Acetate + D-Glucosamine 6-phosphate  (cytosol)
   Genes: SEEE1810_RS24480
   Rhea 22939; KEGG R02059; MetaNetX MNXR95528

3. Glucosamine-6-Phosphate Deaminase, EC 3.5.99.6
   D-Glucosamine 6-phosphate + H2O -> D-Fructose 6-phosphate + Ammonium  (cytosol)
   Genes: SEEE1810_RS24475
   Rhea 12175; KEGG R00765; MetaNetX MNXR99905

4. Glutamine-Fructose-6-Phosphate Transaminase, EC 2.6.1.16
   D-Fructose 6-phosphate + L-glutamine -> D-Glucosamine 6-phosphate + L-glutamate  (cytosol)
   Genes: 882879.3.2899.peg or 882879.3.3364.peg
   MetaNetX MNXR100107

5. N-acetylmannosamine 6-phosphate epimerase, EC 5.1.3.9
   N-acetyl-D-mannosamine 6-phosphate(2-) <-> N-acetyl-D-glucosamine 6-phosphate(2-)  (cytosol)
   Genes: SEEE1810_RS45510 or SEEE1810_RS27960
   MetaNetX MNXR81674

6. N-Acetylneuraminate lyase, EC 4.1.3.3
   N-acetylneuraminate -> N-acetyl-D-mannosamine + Pyruvate  (cytosol)
   Genes: SEEE1810_RS27950
   Rhea 23299; KEGG R01811; MetaNetX MNXR95296

7. N-Acetyl-D-Mannosamine Kinase, EC 2.7.1.60
   N-acetyl-D-mannosamine + ATP -> N-acetyl-D-mannosamine 6-phosphate(2-) + ADP + H+  (cytosol)
   Genes: SEEE1810_RS27965
   Rhea 25256; KEGG R02705; MetaNetX MNXR95805

8. UDP-N-acetyl-D-glucosamine 2-epimerase (Hydrolysis), EC 3.2.1.183, 5.1.3.14, 5.1.3.7
   H2O + UDP-N-acetyl-alpha-D-glucosamine(2-) <-> N-acetyl-D-mannosamine + H+ + UDP  (cytosol)
   Genes: SEEE1810_RS24945
   KEGG R00414; MetaNetX MNXR105025

9. CDPglucose 4,6-hydro-lyase, EC 4.2.1.45
   CDPglucose -> CDP-4-dehydro-6-deoxy-D-glucose + H2O  (cytosol)
   Genes: SEEE1810_RS29135
   MetaNetX MNXR15051

10. Hexokinase (D-Glucosamine:ATP), EC 2.7.1.1, 2.7.1.8
   ATP + D-Glucosamine -> ADP + D-Glucosamine 6-phosphate + H+  (cytosol)
   Rhea 10951; KEGG R01961; MetaNetX MNXR100613

11. UDP-N-Acetylglucosamine Diphosphorylase, EC 2.7.7.23
   N-Acetyl-D-glucosamine 1-phosphate + H+ + UTP -> Diphosphate + UDP-N-acetyl-alpha-D-glucosamine(2-)  (cytosol)
   Genes: 882879.3.2898_5_4.peg
   MetaNetX MNXR105033

12. UDP-N-acetylglucosamine 2-epimerase, EC 5.1.3.14
   UDP-N-acetyl-alpha-D-glucosamine(2-) <-> UDP-N-acetyl-D-mannosamine  (cytosol)
   Genes: SEEE1810_RS24945
   MetaNetX MNXR55976

13. UDP-N-acetyl-D-mannosamine oxidoreductase, EC 1.1.1.336
   H2O + 2 NAD+ + UDP-N-acetyl-D-mannosamine -> 3 H+ + 2 NADH + UDP-N-acetyl-D-mannosaminouronate  (cytosol)
   Genes: SEEE1810_RS24940
   MetaNetX MNXR55975

14. UDP-N-Acetylglucosamine 4-Epimerase, EC 5.1.3.7
   UDP-N-acetyl-alpha-D-glucosamine(2-) <-> UDP-N-acetyl-D-galactosamine(2-)  (cytosol)
   Genes: SEEE1810_RS34060 or (SEEE1810_RS34060 or SEEE1810_RS29125)
   MetaNetX MNXR55978

15. UDP-N-acetylglucosamine acyltransferase, EC 2.3.1.129
   (R)-3-Hydroxytetradecanoyl-[acyl-carrier protein] + UDP-N-acetyl-alpha-D-glucosamine(2-) <-> acyl carrier protein + UDP-3-O-(3-hydroxytetradecanoyl)-N-acetylglucosamine  (cytosol)
   Genes: SEEE1810_RS27745
   MetaNetX MNXR38095

16. UDP-N-acetylglucosamine 1-carboxyvinyltransferase (EC 2.5.1.7)
   Phosphoenolpyruvate + UDP-N-acetyl-alpha-D-glucosamine(2-) <-> phosphate + UDP-N-acetyl-3-O-(1-carboxyvinyl)-D-glucosamine  (cytosol)
   Genes: SEEE1810_RS28110
   MetaNetX MNXR55980

Subsystem: Aminosugar metabolism